Generated by homology with MetaCyc database (JunGeng/Microbiota-D3): (5Z)-dodecenoate biosynthesis II
Organism: Lachnospiraceae bacterium 1 4 56FAA
3 reactions and 3 genes.

1. trans-2-decenoyl-ACP isomerase;(2E)-dec-2-enoyl-[acp] isomerase;trans-2-decenoyl-[acyl-carrier-protein] isomerase;trans-2-decenoyl-[acyl-carrier protein] isomerase (5.3.3.14-RXN), EC 5.3.3.14
   O-(S-2E-decenoylpantetheine-4'-phosphoryl)-L-serine residue <-> Cis-delta-3-decenoyl-ACPs  (system)
   Genes: WP_009266275.1

2. (5Z)-3-oxo-dodec-5-enoyl-[acp] synthase;beta-keto-cis-Delta5-dodecenoyl-[acp] synthase (RXN0-2141), EC 2.3.1.179, 2.3.1.41
   Cis-delta-3-decenoyl-ACPs + Malonyl-acyl-carrierprotein- + H+ -> Acyl carrier protein + CO2 + O-[S-3-oxo-(5Z-dodecenoylpantetheine)-4'-phosphoryl]-L-serine residue  (system)
   Genes: WP_009266277.1
   Evidence: PMID 11566998

3. 3-oxo-cis-Delta5-dodecenoyl-[acp] reductase (RXN0-2142), EC 1.1.1.100
   NADPH + H+ + O-[S-3-oxo-(5Z-dodecenoylpantetheine)-4'-phosphoryl]-L-serine residue -> NADP+ + O-[S-(3R)-hydroxy-(5Z)-dodecenoylpantetheine-4'-phosphoryl]-L-serine residue  (system)
   Genes: WP_009266278.1

Genes: WP_009266275.1, WP_009266277.1, WP_009266278.1